Pentose and glucuronate interconversions in Enterococcus faecium UAA1022
Subsystem of AGORA2 Enterococcus faecium UAA1022, a genome-scale metabolic model of Enterococcus faecium UAA1022, version 2.01. It holds 9 reactions and 8 genes.

reaction | equation | compartment | EC | gene rule | PMID
ABTOXy: L-arabinitol:NADP oxidoreductase | L-arabinitol + Nicotinamide adenine dinucleotide phosphate ⇌ L-arabinose + proton + Nicotinamide adenine dinucleotide phosphate - reduced | cytosol | 1.1.1.21 | U9S_RS09520 | -
ARAI: L-arabinose isomerase | L-arabinose ⇌ L-Ribulose | cytosol | 5.3.1.4 | U9S_RS14550 | -
GUI1: glucuronate isomerase (D-glucuronate) | D-glucuronate ⇌ D-Fructuronate | cytosol | 5.3.1.12 | U9S_RS06435 | -
MANAO: Mannonate oxidoreductase | D-Mannonate + Nicotinamide adenine dinucleotide ⇌ D-Fructuronate + proton + Nicotinamide adenine dinucleotide - reduced | cytosol | 1.1.1.57 | U9S_RS07755 | -
GUI2: glucuronate isomerase (D-galacturonate) | D-Galacturonate ⇌ D-Tagaturonate | cytosol | 5.3.1.12 | U9S_RS06435 | -
TAGURr: tagaturonate reductase | D-Altronate + Nicotinamide adenine dinucleotide ⇌ proton + Nicotinamide adenine dinucleotide - reduced + D-Tagaturonate | cytosol | 1.1.1.58 | U9S_RS06445 | -
MNNH: D-mannonate hydrolyase | D-Mannonate → 2-Dehydro-3-deoxy-D-gluconate + Water | cytosol | 4.2.1.8 | U9S_RS07760 | -
RB5PE: L-ribulose-5-phosphate 3-epimerase | L-Ribulose 5-phosphate ⇌ L-Xylulose 5-phosphate | cytosol | 5.1.3.22, 5.-.-.- | 1158548.3.570_38.peg | -
RBP4E: L-ribulose-phosphate 4-epimerase | L-Ribulose 5-phosphate ⇌ D-xylulose 5-phosphate(2-) | cytosol | 5.1.3.4 | U9S_RS14555 | -